One subsystem of reconA (resendislab/Modeling_Heterogeneity_Cancer_Metabolism_MICOM), a genome-scale metabolic model of Homo sapiens: 5 reactions and 6 genes.

reaction | equation | compartment | EC | gene rule | PMID
Hydroxymethylglutaryl CoA reductase (ir) in cytosol | 2 H+ + 2 NADPH(4-) + (3S)-3-hydroxy-3-methylglutaryl-CoA => 2 NADP(3-) + coenzyme A(4-) + (R)-mevalonate | cytoplasm | - | HMGCR [HGNC:5006] | 17015489, 18216769, 6833883
mevalonate kinase (atp) cytosol | ATP(4-) + (R)-mevalonate => ADP(3-) + H+ + (R)-5-phosphonatomevalonate(3-) | cytoplasm | - | MVK [HGNC:7530] | 12121718, 17015489, 18216769, 6833883
phosphomevalonate kinase, cytosol | ATP(4-) + (R)-5-phosphonatomevalonate(3-) => ADP(3-) + (R)-5-diphosphomevalonic acid | cytoplasm | - | PMVK [HGNC:9141] | 12121718, 17015489, 18216769, 6833883
diphosphomevalonate decarboxylase, cytosol | ATP(4-) + (R)-5-diphosphomevalonic acid => ADP(3-) + phosphate + CO2 + isopentenyl diphosphate(3-) | cytoplasm | - | MVD [HGNC:7529] | 12121718, 17015489, 18216769, 6833883
isopentenyl-diphosphate D-isomerase | isopentenyl diphosphate(3-) <=> prenyl diphosphate(3-) | cytoplasm | 5.3.3.2 | IDI2 [HGNC:23487] or IDI1 [HGNC:5387] | 12121718, 17015489, 18216769, 6833883

Genes: MVD, HMGCR, IDI2, IDI1, MVK, PMVK

Subsystem: Squalene and cholesterol synthesis